Phenylalanine metabolism in Gardnerella vaginalis
Subsystem of 2702.92 (emmamglass/bacterialvaginosis_interactions), a genome-scale metabolic model of Gardnerella vaginalis. It holds 6 reactions and 10 genes.
The model file names no subsystems; reactions are grouped by the subsystem or pathway that their identifiers have in BiGG, VMH, KEGG or MetaCyc, so a group may be only a fragment of its pathway.
The model names genes by KEGG entries, such as lagg:B0E33_10030. These are probably homologs, not this organism's own genes.

reaction | equation | compartment | EC | gene rule | PMID
rxn32389_c: 2-phenylacetamide amidohydrolase | 2-Phenylacetamide + H2O + H+ <=> PACT + NH3 | cytosol | 3.5.1.4 | lagg:B0E33_10030 | -
rxn30045_c: Phenylacetate-Coa Ligase | ATP + CoA + PACT => Phenylacetyl-CoA + PPi + AMP + 2 H+ | cytosol | 6.2.1.30 | dalk:DSCA_28400 or dov:DSCO28_35770 or dba:Dbac_1405 or dwd:DSCW_47150 | -
rxn32711_c: Acetaldehyde Dehydrogenase (Acetylating) | NAD + CoA + Acetaldehyde <=> NADH + Acetyl-CoA + H+ | cytosol | 1.2.1.10 | gvg:HMPREF0421_21285 | -
rxn01037_c: N-Benzoylglycine amidohydrolase | Hippurate + H2O <=> Glycine + Benzoate | cytosol | 3.5.1.32 | spe:Spro_3206 | -
rxn01004_c: Phenylpyruvate keto-enol-isomerase | Phenylpyruvate <=> enol-Phenylpyruvate | cytosol | 5.3.2.1 | nop:Nos7524_1812 | -
rxn38254_c: Phenylalanine Transaminase | L-Glutamate + Phenylpyruvate <=> 2-Oxoglutarate + L-Phenylalanine | cytosol | 2.6.1.1, 2.6.1.5, 2.6.1.57 | gvh:HMPREF9231_0222 or gvg:HMPREF0421_20325 | -

Genes: lagg:B0E33_10030, gvg:HMPREF0421_21285, spe:Spro_3206, nop:Nos7524_1812, dalk:DSCA_28400, dov:DSCO28_35770, dba:Dbac_1405, dwd:DSCW_47150, gvh:HMPREF9231_0222, gvg:HMPREF0421_20325